# Biosynthesis of amino acids - Latimeria chalumnae (coelacanth)
KEGG pathway lcm01230
Organism: Latimeria chalumnae (coelacanth) (Eukaryotes > Animals > Fishes > Coelacanthiformes)
Derived from the reference map by orthology, which does not show that the pathway is active here.
Class: Pathway map

This map presents a modular architecture of the biosynthesis pathways of twenty amino acids, which may be viewed as consisting of the core part and its extensions. The core part is the KEGG module for conversion of three-carbon compounds from glyceraldehyde-3P to pyruvate, together with the pathways around serine and glycine. This KEGG module is the most conserved one in the KEGG MODULE database and is found in almost all the completely sequenced genomes. The extensions are the pathways containing the reaction modules RM001, RM033, RM032, and RM002 for biosynthesis of branched-chain amino acids (left) and basic amino acids (bottom), and the pathways for biosynthesis of histidine and aromatic amino acids (top right). It is interesting to note that the so-called essential amino acids that cannot be synthesized in human and other organisms generally appear in these extensions. Furthermore, the bottom extension of basic amino acids appears to be most divergent containing multiple pathways for lysine biosynthesis and multiple gene sets for arginine biosynthesis.

Glycolysis, core module involving three-carbon compounds (module M00002, complete in this genome)
1. Glycerone phosphate <=> D-Glyceraldehyde 3-phosphate. D-Glyceraldehyde 3-phosphate <=> Glycerone phosphate (R01015, EC 5.3.1.1). Catalysed by triosephosphate isomerase (TIM): TPI1B (102348435).
2. D-Glyceraldehyde 3-phosphate <=> 3-Phospho-D-glyceroyl phosphate. D-Glyceraldehyde 3-phosphate + Orthophosphate + NAD+ <=> 3-Phospho-D-glyceroyl phosphate + NADH + H+ (R01061, EC 1.2.1.12). Catalysed by glyceraldehyde 3-phosphate dehydrogenase (phosphorylating): GAPDH (102346560).
3. 3-Phospho-D-glyceroyl phosphate <=> 3-Phospho-D-glycerate. ATP + 3-Phospho-D-glycerate <=> ADP + 3-Phospho-D-glyceroyl phosphate (R01512, EC 2.7.2.3). Catalysed by phosphoglycerate kinase: PGK1 (102347446).
4. 3-Phospho-D-glycerate <=> 2-Phospho-D-glycerate. 2-Phospho-D-glycerate <=> 3-Phospho-D-glycerate (R01518, EC 5.4.2.11). Catalysed by 2,3-bisphosphoglycerate-dependent phosphoglycerate mutase: PGAM1B (102348652), PGAM2 (102361919).
5. 2-Phospho-D-glycerate <=> Phosphoenolpyruvate. 2-Phospho-D-glycerate <=> Phosphoenolpyruvate + H2O (R00658, EC 4.2.1.11). Catalysed by enolase 1/2/3: ENO3 (102347359), ENO1A (102350577), ENO2 (102366813); enolase 4: 102349397, ENO4 (102353112).
6. Phosphoenolpyruvate => Pyruvate. ATP + Pyruvate <=> ADP + Phosphoenolpyruvate (R00200, EC 2.7.1.40). Catalysed by pyruvate kinase: PKM (102351610); pyruvate kinase isozymes R/L: PKLR (102364735).

Urea cycle (module M00029, complete in this genome)
1. Ammonia => Carbamoyl phosphate. 2 ATP + Ammonia + CO2 + H2O <=> 2 ADP + Orthophosphate + Carbamoyl phosphate (R00149, EC 6.3.4.16). Catalysed by carbamoyl-phosphate synthase (ammonia): CPS1 (102363877).
2. Carbamoyl phosphate + L-Ornithine => L-Citrulline. Carbamoyl phosphate + L-Ornithine <=> Orthophosphate + L-Citrulline (R01398, EC 2.1.3.3). Catalysed by ornithine carbamoyltransferase: OTC (102361796).
3. L-Citrulline + L-Aspartate => N-(L-Arginino)succinate. ATP + L-Citrulline + L-Aspartate <=> AMP + Diphosphate + N-(L-Arginino)succinate (R01954, EC 6.3.4.5). Catalysed by argininosuccinate synthase: ASS1 (102357154).
4. N-(L-Arginino)succinate => L-Arginine + Fumarate. N-(L-Arginino)succinate <=> Fumarate + L-Arginine (R01086, EC 4.3.2.1). Catalysed by argininosuccinate lyase: ASL (102367178).
5. L-Arginine => L-Ornithine + Urea. L-Arginine + H2O <=> L-Ornithine + Urea (R00551, EC 3.5.3.1). Catalysed by arginase: ARG2 (102353873).

Pentose phosphate pathway, non-oxidative phase, fructose-6P => ribose-5P (module M00007, complete in this genome)
1. D-Fructose 6-phosphate + D-Glyceraldehyde 3-phosphate <=> D-Erythrose 4-phosphate + D-Xylulose 5-phosphate (R01067, EC 2.2.1.1). Catalysed by transketolase: 102353303, TKTA (102356292).
2. D-Erythrose 4-phosphate + D-Fructose 6-phosphate <=> Sedoheptulose 7-phosphate + D-Glyceraldehyde 3-phosphate. Sedoheptulose 7-phosphate + D-Glyceraldehyde 3-phosphate <=> D-Erythrose 4-phosphate + D-Fructose 6-phosphate (R08575, EC 2.2.1.2). Catalysed by transaldolase: TALDO1 (102345743).
3. Sedoheptulose 7-phosphate + D-Glyceraldehyde 3-phosphate <=> D-Ribose 5-phosphate + D-Xylulose 5-phosphate (R01641, EC 2.2.1.1). Catalysed by transketolase: 102353303, TKTA.
4. D-Xylulose 5-phosphate <=> D-Ribulose 5-phosphate. D-Ribulose 5-phosphate <=> D-Xylulose 5-phosphate (R01529, EC 5.1.3.1). Catalysed by ribulose-phosphate 3-epimerase: RPE (102365672).
5. D-Ribulose 5-phosphate <=> D-Ribose 5-phosphate. D-Ribose 5-phosphate <=> D-Ribulose 5-phosphate (R01056, EC 5.3.1.6). Catalysed by ribose 5-phosphate isomerase A: RPIA (102350160).

Citrate cycle, first carbon oxidation, oxaloacetate => 2-oxoglutarate (module M00010, complete in this genome)
1. Oxaloacetate + Acetyl-CoA => Citrate. Citrate + CoA <=> Acetyl-CoA + H2O + Oxaloacetate (R00351, EC 2.3.3.1). Catalysed by citrate synthase: CS (102345608).
2. Citrate => Isocitrate. Citrate <=> cis-Aconitate + H2O (R01325, EC 4.2.1.3). Catalysed by aconitate hydratase: ACO1 (102346708), ACO2 (102357273). Then: Isocitrate <=> cis-Aconitate + H2O (R01900, EC 4.2.1.3). Catalysed by aconitate hydratase: ACO1, ACO2. Alternatively: Citrate <=> Isocitrate (R01324, EC 4.2.1.3). Catalysed by aconitate hydratase: ACO1, ACO2.
3. Isocitrate => 2-Oxoglutarate. Isocitrate + NADP+ <=> Oxalosuccinate + NADPH + H+ (R01899, EC 1.1.1.42). Catalysed by isocitrate dehydrogenase: IDH1 (102345143), IDH2 (102350603). Then: Oxalosuccinate <=> 2-Oxoglutarate + CO2 (R00268, EC 1.1.1.42). Catalysed by isocitrate dehydrogenase: IDH1, IDH2. Alternatively: Isocitrate + NADP+ <=> 2-Oxoglutarate + CO2 + NADPH + H+ (R00267, EC 1.1.1.42). Catalysed by isocitrate dehydrogenase: IDH1, IDH2. Alternatively: Isocitrate + NAD+ <=> 2-Oxoglutarate + CO2 + NADH + H+ (R00709, EC 1.1.1.41). Catalysed by isocitrate dehydrogenase (NAD+): IDH3A (102349413), IDH3G (102351121), IDH3B (102357101), 102362883.

Serine biosynthesis, glycerate-3P => serine (module M00020, complete in this genome)
1. 3-Phospho-D-glycerate <=> 3-Phosphonooxypyruvate. 3-Phospho-D-glycerate + NAD+ <=> 3-Phosphonooxypyruvate + NADH + H+ (R01513, EC 1.1.1.95). Catalysed by D-3-phosphoglycerate dehydrogenase / 2-oxoglutarate reductase: PHGDH (102355216).
2. 3-Phosphonooxypyruvate <=> O-Phospho-L-serine. O-Phospho-L-serine + 2-Oxoglutarate <=> 3-Phosphonooxypyruvate + L-Glutamate (R04173, EC 2.6.1.52). Catalysed by phosphoserine aminotransferase: PSAT1 (102345272), 102346076, 102359147, 102360660, 102367639.
3. O-Phospho-L-serine => L-Serine. O-Phospho-L-serine + H2O <=> L-Serine + Orthophosphate (R00582, EC 3.1.3.3). Catalysed by phosphoserine phosphatase: PSPH (102347393).

Proline biosynthesis, glutamate => proline (module M00015, complete in this genome)
1. L-Glutamate => L-Glutamyl 5-phosphate. ATP + L-Glutamate <=> ADP + L-Glutamyl 5-phosphate (R00239, EC 2.7.2.11). Catalysed by delta-1-pyrroline-5-carboxylate synthetase: ALDH18A1 (102361605).
2. L-Glutamyl 5-phosphate => L-Glutamate 5-semialdehyde. L-Glutamate 5-semialdehyde + Orthophosphate + NADP+ <=> L-Glutamyl 5-phosphate + NADPH + H+ (R03313, EC 1.2.1.41). Catalysed by delta-1-pyrroline-5-carboxylate synthetase: ALDH18A1.
3. L-Glutamate 5-semialdehyde => (S)-1-Pyrroline-5-carboxylate. L-Glutamate 5-semialdehyde <=> (S)-1-Pyrroline-5-carboxylate + H2O (R03314). Non-enzymatic.
4. (S)-1-Pyrroline-5-carboxylate => L-Proline. L-Proline + NADP+ <=> (S)-1-Pyrroline-5-carboxylate + NADPH + H+ (R01251, EC 1.5.1.2). Catalysed by pyrroline-5-carboxylate reductase: PYCR3 (102345394).

Cysteine biosynthesis, homocysteine + serine => cysteine (module M00338, complete in this genome)
1. L-Serine + L-Homocysteine => L-Cystathionine. L-Serine + L-Homocysteine <=> L-Cystathionine + H2O (R01290, EC 4.2.1.22). Catalysed by cystathionine beta-synthase: CBS (102364567).
2. L-Cystathionine => L-Cysteine. L-Cystathionine + H2O <=> L-Cysteine + Ammonia + 2-Oxobutanoate (R01001, EC 4.4.1.1). Catalysed by cystathionine gamma-lyase: CTH (102355425), 102360189.

Further reactions
3-Methyl-2-oxobutanoic acid <=> L-Valine. L-Valine + 2-Oxoglutarate <=> 3-Methyl-2-oxobutanoic acid + L-Glutamate (R01214, EC 2.6.1.42). Catalysed by branched-chain amino acid aminotransferase: BCAT1 (102351044), BCAT2 (102365536).
(S)-3-Methyl-2-oxopentanoic acid <=> L-Isoleucine. L-Isoleucine + 2-Oxoglutarate <=> (S)-3-Methyl-2-oxopentanoic acid + L-Glutamate (R02199, EC 2.6.1.42). Catalysed by branched-chain amino acid aminotransferase: BCAT1, BCAT2.
L-Homocysteine => L-Methionine. 5-Methyltetrahydrofolate + L-Homocysteine <=> Tetrahydrofolate + L-Methionine (R00946, EC 2.1.1.13). Catalysed by 5-methyltetrahydrofolate--homocysteine methyltransferase: MTR (102353512).
L-Glutamate => N-Acetyl-L-glutamate. Acetyl-CoA + L-Glutamate <=> CoA + N-Acetyl-L-glutamate (R00259, EC 2.3.1.1). Catalysed by N-acetylglutamate synthase: NAGS (102352471).
L-Threonine => 2-Oxobutanoate. L-Threonine <=> 2-Oxobutanoate + Ammonia (R00996, EC 4.3.1.19). Catalysed by threonine dehydratase: 102358913; L-serine/L-threonine ammonia-lyase: SDSL (102363224).
L-Methionine => S-Adenosyl-L-methionine. Orthophosphate + Diphosphate + S-Adenosyl-L-methionine <=> ATP + L-Methionine + H2O (R00177, EC 2.5.1.6). Catalysed by S-adenosylmethionine synthetase: MAT2B (102346116), MAT2AA (102360744), MAT1A (102361022).
N-Acetylornithine => L-Ornithine. N-Acetylornithine + H2O <=> Acetate + L-Ornithine (R00669, EC 3.5.1.14). Catalysed by aminoacylase: ACY1 (102363836).
D-Fructose 6-phosphate <=> D-Fructose 1,6-bisphosphate. ATP + D-Fructose 6-phosphate <=> ADP + D-Fructose 1,6-bisphosphate (R00756, EC 2.7.1.11). Catalysed by 6-phosphofructokinase 1: 102345574, PFKPA (102349465), PFKM (102356705).
D-Fructose 1,6-bisphosphate <=> D-Glyceraldehyde 3-phosphate. D-Fructose 1,6-bisphosphate <=> Glycerone phosphate + D-Glyceraldehyde 3-phosphate (R01068, EC 4.1.2.13). Catalysed by fructose-bisphosphate aldolase, class I: ALDOCB (102348779), ALDOB (102349970), ALDOA (102352985).
Phenylpyruvate => L-Phenylalanine. L-Phenylalanine + 2-Oxoglutarate <=> Phenylpyruvate + L-Glutamate (R00694, EC 2.6.1.1). Catalysed by aspartate aminotransferase, cytoplasmic: GOT1L1 (102362598), GOT1 (102366803); aspartate aminotransferase, mitochondrial: GOT2 (102365686).
3-(4-Hydroxyphenyl)pyruvate => L-Tyrosine. L-Tyrosine + 2-Oxoglutarate <=> 3-(4-Hydroxyphenyl)pyruvate + L-Glutamate (R00734, EC 2.6.1.1). Catalysed by aspartate aminotransferase, cytoplasmic: GOT1L1, GOT1; aspartate aminotransferase, mitochondrial: GOT2.
D-Ribose 5-phosphate => 5-Phospho-alpha-D-ribose 1-diphosphate. ATP + D-Ribose 5-phosphate <=> AMP + 5-Phospho-alpha-D-ribose 1-diphosphate (R01049, EC 2.7.6.1). Catalysed by ribose-phosphate pyrophosphokinase: 102347240, PRPS1 (102365931).
Pyruvate => Oxaloacetate. ATP + Pyruvate + HCO3- <=> ADP + Orthophosphate + Oxaloacetate (R00344, EC 6.4.1.1). Catalysed by pyruvate carboxylase: PC (102349243).
L-Aspartate <=> Oxaloacetate. L-Aspartate + 2-Oxoglutarate <=> Oxaloacetate + L-Glutamate (R00355, EC 2.6.1.1). Catalysed by aspartate aminotransferase, cytoplasmic: GOT1L1, GOT1; aspartate aminotransferase, mitochondrial: GOT2.
L-Glutamate => L-Glutamine. ATP + L-Glutamate + Ammonia <=> ADP + Orthophosphate + L-Glutamine (R00253, EC 6.3.1.2). Catalysed by glutamine synthetase: 102357685, GLUL (102361837).
L-Threonine <=> Glycine. L-Threonine <=> Glycine + Acetaldehyde (R00751, EC 4.1.2.48). Catalysed by threonine aldolase: THA1 (102346865).
Glycine <=> L-Serine. 5,10-Methylenetetrahydrofolate + Glycine + H2O <=> Tetrahydrofolate + L-Serine (R00945, EC 2.1.2.1). Catalysed by glycine hydroxymethyltransferase: SHMT1 (102353118), SHMT2 (102355076).
L-Serine => Pyruvate. L-Serine <=> Pyruvate + Ammonia (R00220, EC 4.3.1.17, 4.3.1.19). Catalysed by threonine dehydratase: 102358913; L-serine/L-threonine ammonia-lyase: SDSL.
(S)-1-Pyrroline-5-carboxylate => L-Proline. L-Proline + NAD+ <=> (S)-1-Pyrroline-5-carboxylate + NADH + H+ (R01248, EC 1.5.1.2). Catalysed by pyrroline-5-carboxylate reductase: PYCR3.
L-Phenylalanine => L-Tyrosine. Tetrahydrobiopterin + L-Phenylalanine + Oxygen <=> Dihydrobiopterin + L-Tyrosine + H2O (R01795, EC 1.14.16.1). Catalysed by phenylalanine-4-hydroxylase: PAH (102350205).
L-Leucine <=> 4-Methyl-2-oxopentanoate. L-Leucine + 2-Oxoglutarate <=> 4-Methyl-2-oxopentanoate + L-Glutamate (R01090, EC 2.6.1.42). Catalysed by branched-chain amino acid aminotransferase: BCAT1, BCAT2.

Modules complete in this genome
Serine biosynthesis, glycerate-3P => serine (M00020)
Urea cycle (M00029)
Cysteine biosynthesis, homocysteine + serine => cysteine (M00338)
Citrate cycle, first carbon oxidation, oxaloacetate => 2-oxoglutarate (M00010)
Glycolysis, core module involving three-carbon compounds (M00002)
PRPP biosynthesis, ribose-5P => PRPP (M00005)
Pentose phosphate pathway, non-oxidative phase, fructose-6P => ribose-5P (M00007)
Proline biosynthesis, glutamate => proline (M00015)
Arginine biosynthesis, ornithine => arginine (M00844)
